One subsystem of NT5005 (franciscozorrilla/melanie_screen_GEMs), a genome-scale metabolic model of an organism or community that the file does not name: 8 reactions.
The model file names no subsystems; reactions are grouped by the subsystem or pathway that their identifiers have in BiGG, VMH, KEGG or MetaCyc, so a group may be only a fragment of its pathway.

1. 1,4-alpha-D-glucan transport via diffusion (extracellular to periplasm) irreversible, EC 2.4.1.161
   1,4-alpha-D-glucan [extracellular space] => 1,4-alpha-D-glucan [periplasm]

2. Cromate transport via diffusion (extracellular to periplasm)
   Chromate [extracellular space] <=> Chromate [periplasm]

3. Fe-enterobactin transport via ton system (extracellular)
   Fe-enterobactin [extracellular space] + H+ [periplasm] => H+ [cytosol] + Fe-enterobactin [periplasm]

4. Ferrioxamine B fe transport via diffusion extracellular to periplasm
   Ferrioxamine-B-fe [extracellular space] <=> Ferrioxamine-B-fe [periplasm]

5. Maltohexaose transport via diffusion (extracellular to periplasm) irreversible
   Maltohexaose [extracellular space] => Maltohexaose [periplasm]

6. MaltoseMaltotriose transport via diffusion (extracellular to periplasm) irreversible
   Maltose [extracellular space] => Maltose [periplasm]

7. Protoheme transport irreversible out via diffusion (periplasm to extracellular)
   Protoheme [periplasm] => Protoheme [extracellular space]

8. Salmochelin S4 Fe III transport via ton system extracellular
   H+ [periplasm] + Salmochelin-S4-Fe-III [extracellular space] => H+ [cytosol] + Salmochelin-S4-Fe-III [periplasm]

Subsystem: Transport, Outer Membrane